Pathway: Mannose type O-glycan biosynthesis - Bifidobacterium animalis RH
KEGG pathway banm00515
Organism: Bifidobacterium animalis RH (Prokaryotes > Bacteria > Actinomycetota > Bifidobacterium)
Projected from a reference pathway through KEGG orthologs, so not all of it need apply to this organism.
Class: Metabolism > Glycan biosynthesis and metabolism

Biosynthesis of mammalian O-mannosyl glycans is initiated by the transfer of mannose from mannose-P-Dol to serine or threonine residue, followed by extensions with N-acetylglucosamine (GlcNAc) and galactose (Gal) to generate core M1, M2 and M3 glycans. Core M1 and M2 glycans can then be further attached by fucose residues, sialic acid terminals and sulfatded glucuroinc acid terminals. Core M3 glycan is involved in the synthesis of alpha-dystroglycan, a heavily glycosylated protein found in muscle and brain tissues. Core M3 glycan contains a tandem repeat of ribitol 5-phosphate (Rbo5P) and -alpha3-GlcA-beta3-Xyl- repeating structures. Defects of genes encoding core glycans and modified core M3 glycans are associated with various congenital diseases, such as muscular dystrophies caused by reduced O-mannosylation of alpha-dystroglycan in skeletal muscles.

## Reactions
  Dolichyl phosphate D-mannose + [Protein]-L-serine => (Man)1 (Ser/Thr)1. Dolichyl phosphate D-mannose + [Protein]-L-serine <=> Dolichyl phosphate + G13027 (R07620, EC 2.4.1.109). Catalysed by dolichyl-phosphate-mannose-protein mannosyltransferase: EN10_07810.
